One subsystem of AGORA2 Escherichia coli O103H2 str 12009, a genome-scale metabolic model of Escherichia coli O103H2 str 12009, version 2.01: 1165 reactions (part 5 of 5).

942. beta-glucuronidase reaction product export SKF 104557  (N-Despropyl Ropinirole), periplasmatic
   SKF 104557 (N-Despropyl Ropinirole) [cytosol] -> SKF 104557 (N-Despropyl Ropinirole) [periplasm]

943. SKF 104557  (N-Despropyl Ropinirole) diffusion extracellular to periplasm
   SKF 104557 (N-Despropyl Ropinirole) [extracellular space] <-> SKF 104557 (N-Despropyl Ropinirole) [periplasm]

944. SKF 96990 Glucuronide diffusion extracellular to periplasm
   SKF 96990 Glucuronide [extracellular space] <-> SKF 96990 Glucuronide [periplasm]

945. Glucuronate transport in via proton symport SKF 96990 Glucuronide, periplasmatic
   H+ [periplasm] + SKF 96990 Glucuronide [periplasm] -> H+ [cytosol] + SKF 96990 Glucuronide [cytosol]

946. beta-glucuronidase reaction product export SKF 96990, periplasmatic
   SKF 96990 [cytosol] -> SKF 96990 [periplasm]

947. SKF 96990 diffusion extracellular to periplasm
   SKF 96990 [extracellular space] <-> SKF 96990 [periplasm]

948. SKF 89124 Glucuronide diffusion extracellular to periplasm
   SKF 89124 Glucuronide [extracellular space] <-> SKF 89124 Glucuronide [periplasm]

949. Glucuronate transport in via proton symport SKF 89124 Glucuronide, periplasmatic
   H+ [periplasm] + SKF 89124 Glucuronide [periplasm] -> H+ [cytosol] + SKF 89124 Glucuronide [cytosol]

950. beta-glucuronidase reaction product export Hydroxy Ropinirole, periplasmatic
   Hydroxy Ropinirole [cytosol] -> Hydroxy Ropinirole [periplasm]

951. Hydroxy Ropinirole diffusion extracellular to periplasm
   Hydroxy Ropinirole [extracellular space] <-> Hydroxy Ropinirole [periplasm]

952. rosuvastatin-glucuronide diffusion extracellular to periplasm
   rosuvastatin-glucuronide [extracellular space] <-> rosuvastatin-glucuronide [periplasm]

953. Glucuronate transport in via proton symport rosuvastatin-glucuronide, periplasmatic
   H+ [periplasm] + rosuvastatin-glucuronide [periplasm] -> H+ [cytosol] + rosuvastatin-glucuronide [cytosol]

954. beta-glucuronidase reaction product export rosuvastatin, periplasmatic
   rosuvastatin [cytosol] -> rosuvastatin [periplasm]

955. rosuvastatin diffusion extracellular to periplasm
   rosuvastatin [extracellular space] <-> rosuvastatin [periplasm]

956. R-6-Hydroxywarfarin Glucuronate diffusion extracellular to periplasm
   R-6-Hydroxywarfarin Glucuronate [extracellular space] <-> R-6-Hydroxywarfarin Glucuronate [periplasm]

957. Glucuronate transport in via proton symport R-6-Hydroxywarfarin Glucuronate, periplasmatic
   R-6-Hydroxywarfarin Glucuronate [periplasm] + H+ [periplasm] -> R-6-Hydroxywarfarin Glucuronate [cytosol] + H+ [cytosol]

958. beta-glucuronidase reaction product export R-6-Hydroxywarfarin, periplasmatic
   R-6-Hydroxywarfarin [cytosol] -> R-6-Hydroxywarfarin [periplasm]

959. R-6-Hydroxywarfarin diffusion extracellular to periplasm
   R-6-Hydroxywarfarin [extracellular space] <-> R-6-Hydroxywarfarin [periplasm]

960. R-7-Hydroxy Warfarin Glucuronate diffusion extracellular to periplasm
   R-7-Hydroxy Warfarin Glucuronate [extracellular space] <-> R-7-Hydroxy Warfarin Glucuronate [periplasm]

961. Glucuronate transport in via proton symport R-7-Hydroxy Warfarin Glucuronate, periplasmatic
   R-7-Hydroxy Warfarin Glucuronate [periplasm] + H+ [periplasm] -> R-7-Hydroxy Warfarin Glucuronate [cytosol] + H+ [cytosol]

962. beta-glucuronidase reaction product export R-7-Hydroxywarfarin, periplasmatic
   R-7-Hydroxywarfarin [cytosol] -> R-7-Hydroxywarfarin [periplasm]

963. R-7-Hydroxywarfarin diffusion extracellular to periplasm
   R-7-Hydroxywarfarin [extracellular space] <-> R-7-Hydroxywarfarin [periplasm]

964. R-8-Hydroxywarfarin Glucuronate diffusion extracellular to periplasm
   R-8-Hydroxywarfarin Glucuronate [extracellular space] <-> R-8-Hydroxywarfarin Glucuronate [periplasm]

965. Glucuronate transport in via proton symport R-8-Hydroxywarfarin Glucuronate, periplasmatic
   R-8-Hydroxywarfarin Glucuronate [periplasm] + H+ [periplasm] -> R-8-Hydroxywarfarin Glucuronate [cytosol] + H+ [cytosol]

966. beta-glucuronidase reaction product export R-8-Hydroxywarfarin, periplasmatic
   R-8-Hydroxywarfarin [cytosol] -> R-8-Hydroxywarfarin [periplasm]

967. R-8-Hydroxywarfarin diffusion extracellular to periplasm
   R-8-Hydroxywarfarin [extracellular space] <-> R-8-Hydroxywarfarin [periplasm]

968. Salicin diffusion extracellular to periplasm
   Salicin [extracellular space] <-> Salicin [periplasm]

969. salicin transport via PEP:Pyr PTS, periplasmatic
   Phosphoenolpyruvate [cytosol] + Salicin [periplasm] -> Pyruvate [cytosol] + Salicin 6-phosphate [cytosol]

970. D-glucitol diffusion extracellular to periplasm
   D-glucitol [extracellular space] <-> D-glucitol [periplasm]

971. D sorbitol transport via PEPPyr PTS, periplasmatic
   Phosphoenolpyruvate [cytosol] + D-glucitol [periplasm] -> Pyruvate [cytosol] + D-Sorbitol 6-phosphate [cytosol]

972. beta-glucuronidase reaction product export Sb-611855 (Intermediate Of M3), periplasmatic
   Sb-611855 (Intermediate Of M3) [cytosol] -> Sb-611855 (Intermediate Of M3) [periplasm]

973. Sb-611855 (Intermediate Of M3) diffusion extracellular to periplasm
   Sb-611855 (Intermediate Of M3) [extracellular space] <-> Sb-611855 (Intermediate Of M3) [periplasm]

974. beta-glucuronidase reaction product export Sb_Y (Intermediate Of M4), periplasmatic
   Sb_Y (Intermediate Of M4) [cytosol] -> Sb_Y (Intermediate Of M4) [periplasm]

975. Sb_Y (Intermediate Of M4) diffusion extracellular to periplasm
   Sb_Y (Intermediate Of M4) [extracellular space] <-> Sb_Y (Intermediate Of M4) [periplasm]

976. SCH 488128 diffusion extracellular to periplasm
   SCH 488128 [extracellular space] <-> SCH 488128 [periplasm]

977. Glucuronate transport in via proton symport SCH 488128, periplasmatic
   H+ [periplasm] + SCH 488128 [periplasm] -> H+ [cytosol] + SCH 488128 [cytosol]

978. SCH 57871 Glucuronide diffusion extracellular to periplasm
   SCH 57871 Glucuronide [extracellular space] <-> SCH 57871 Glucuronide [periplasm]

979. Glucuronate transport in via proton symport SCH 57871 Glucuronide, periplasmatic
   H+ [periplasm] + SCH 57871 Glucuronide [periplasm] -> H+ [cytosol] + SCH 57871 Glucuronide [cytosol]

980. beta-glucuronidase reaction product export SCH 57871, periplasmatic
   SCH 57871 [cytosol] -> SCH 57871 [periplasm]

981. SCH 57871 diffusion extracellular to periplasm
   SCH 57871 [extracellular space] <-> SCH 57871 [periplasm]

982. selenite diffusion extracellular to periplasm
   selenite [extracellular space] <-> selenite [periplasm]

983. selenate diffusion extracellular to periplasm
   selenate [extracellular space] <-> selenate [periplasm]

984. D-serine diffusion extracellular to periplasm
   D-serine [extracellular space] <-> D-serine [periplasm]

985. d_Serine transport via proton symport, periplasmatic
   H+ [periplasm] + D-serine [periplasm] <-> H+ [cytosol] + D-serine [cytosol]

986. L-serine diffusion extracellular to periplasm
   L-serine [extracellular space] <-> L-serine [periplasm]

987. Major Facilitator (Mfs) Tcdb:2.A.18.8.1, periplasmatic
   H+ [periplasm] + L-serine [periplasm] -> H+ [cytosol] + L-serine [cytosol]

988. Major Facilitator (Mfs) Tcdb:2.A.1.44.1, periplasmatic
   L-serine [periplasm] <-> L-serine [cytosol]

989. Nw 1689 Acyl Glucuronide diffusion extracellular to periplasm
   Nw 1689 Acyl Glucuronide [extracellular space] <-> Nw 1689 Acyl Glucuronide [periplasm]

990. Glucuronate transport in via proton symport Nw 1689 Acyl Glucuronide, periplasmatic
   H+ [periplasm] + Nw 1689 Acyl Glucuronide [periplasm] -> H+ [cytosol] + Nw 1689 Acyl Glucuronide [cytosol]

991. beta-glucuronidase reaction product export Nw 1689 (N-Dealkylated Safinamide), periplasmatic
   Nw 1689 (N-Dealkylated Safinamide) [cytosol] -> Nw 1689 (N-Dealkylated Safinamide) [periplasm]

992. Nw 1689 (N-Dealkylated Safinamide) diffusion extracellular to periplasm
   Nw 1689 (N-Dealkylated Safinamide) [extracellular space] <-> Nw 1689 (N-Dealkylated Safinamide) [periplasm]

993. Sulfathiazole Glucuronide diffusion extracellular to periplasm
   Sulfathiazole Glucuronide [extracellular space] <-> Sulfathiazole Glucuronide [periplasm]

994. Glucuronate transport in via proton symport Sulfathiazole Glucuronide, periplasmatic
   H+ [periplasm] + Sulfathiazole Glucuronide [periplasm] -> H+ [cytosol] + Sulfathiazole Glucuronide [cytosol]

995. beta-glucuronidase reaction product export Sulfathiazole, periplasmatic
   Sulfathiazole [cytosol] -> Sulfathiazole [periplasm]

996. Sulfathiazole diffusion extracellular to periplasm
   Sulfathiazole [extracellular space] <-> Sulfathiazole [periplasm]

997. Siroheme diffusion extracellular to periplasm
   Siroheme [extracellular space] <-> Siroheme [periplasm]

998. Siroheme transport via ABC system, periplasmatic
   ATP [cytosol] + H2O [cytosol] + Siroheme [periplasm] -> ADP [cytosol] + H+ [cytosol] + phosphate [cytosol] + Siroheme [cytosol]

999. simvastatin-acyl-glucuronide diffusion extracellular to periplasm
   simvastatin-acyl-glucuronide [extracellular space] <-> simvastatin-acyl-glucuronide [periplasm]

1000. Glucuronate transport in via proton symport simvastatin-acyl-glucuronide, periplasmatic
   H+ [periplasm] + simvastatin-acyl-glucuronide [periplasm] -> H+ [cytosol] + simvastatin-acyl-glucuronide [cytosol]

1001. 2-Sulfamoylacetylphenol Glucuronide diffusion extracellular to periplasm
   2-Sulfamoylacetylphenol Glucuronide [extracellular space] <-> 2-Sulfamoylacetylphenol Glucuronide [periplasm]

1002. Glucuronate transport in via proton symport 2-Sulfamoylacetylphenol Glucuronide, periplasmatic
   H+ [periplasm] + 2-Sulfamoylacetylphenol Glucuronide [periplasm] -> H+ [cytosol] + 2-Sulfamoylacetylphenol Glucuronide [cytosol]

1003. beta-glucuronidase reaction product export 2-Sulfamoylacetylphenol, periplasmatic
   2-Sulfamoylacetylphenol [cytosol] -> 2-Sulfamoylacetylphenol [periplasm]

1004. 2-Sulfamoylacetylphenol diffusion extracellular to periplasm
   2-Sulfamoylacetylphenol [extracellular space] <-> 2-Sulfamoylacetylphenol [periplasm]

1005. beta-glucuronidase reaction product export simvastatin dihydroxy acid form, periplasmatic
   simvastatin dihydroxy acid form [cytosol] -> simvastatin dihydroxy acid form [periplasm]

1006. simvastatin dihydroxy acid form diffusion extracellular to periplasm
   simvastatin dihydroxy acid form [extracellular space] <-> simvastatin dihydroxy acid form [periplasm]

1007. SN38 glucuronide diffusion extracellular to periplasm
   SN38 glucuronide [extracellular space] <-> SN38 glucuronide [periplasm]

1008. Glucuronate transport in via proton symport SN38 glucuronide, periplasmatic
   H+ [periplasm] + SN38 glucuronide [periplasm] -> H+ [cytosol] + SN38 glucuronide [cytosol]

1009. beta-glucuronidase reaction product export SN-38 (active metabolite of irinotecan), periplasmatic
   SN-38 [cytosol] -> SN-38 [periplasm]

1010. SN-38 diffusion extracellular to periplasm
   SN-38 [extracellular space] <-> SN-38 [periplasm]

1011. sulfate diffusion extracellular to periplasm
   sulfate [extracellular space] <-> sulfate [periplasm]

1012. sulfate transport in via proton symport, periplasmatic
   H+ [periplasm] + sulfate [periplasm] <-> H+ [cytosol] + sulfate [cytosol]

1013. sulfate transport via ABC system, periplasmatic, EC 3.6.3.25
   ATP [cytosol] + H2O [cytosol] + sulfate [periplasm] -> ADP [cytosol] + H+ [cytosol] + phosphate [cytosol] + sulfate [cytosol]

1014. Spermidine diffusion extracellular to periplasm
   Spermidine [extracellular space] <-> Spermidine [periplasm]

1015. spermidine transport via ABC system, periplasmatic, EC 3.6.3.31
   ATP [cytosol] + H2O [cytosol] + Spermidine [periplasm] -> ADP [cytosol] + H+ [cytosol] + phosphate [cytosol] + Spermidine [cytosol]

1016. spermidine excretion (cytosol to extracellular), periplasmatic
   Spermidine [cytosol] -> Spermidine [periplasm]

1017. Sulfinpyrazone Glucuronide diffusion extracellular to periplasm
   Sulfinpyrazone Glucuronide [extracellular space] <-> Sulfinpyrazone Glucuronide [periplasm]

1018. Glucuronate transport in via proton symport Sulfinpyrazone Glucuronide, periplasmatic
   H+ [periplasm] + Sulfinpyrazone Glucuronide [periplasm] -> H+ [cytosol] + Sulfinpyrazone Glucuronide [cytosol]

1019. Sulfinpyrazone Sulfone Glucuronide diffusion extracellular to periplasm
   Sulfinpyrazone Sulfone Glucuronide [extracellular space] <-> Sulfinpyrazone Sulfone Glucuronide [periplasm]

1020. Glucuronate transport in via proton symport Sulfinpyrazone Sulfone Glucuronide, periplasmatic
   H+ [periplasm] + Sulfinpyrazone Sulfone Glucuronide [periplasm] -> H+ [cytosol] + Sulfinpyrazone Sulfone Glucuronide [cytosol]

1021. beta-glucuronidase reaction product export Sulfinpyrazone Sulfone, periplasmatic
   Sulfinpyrazone Sulfone [cytosol] -> Sulfinpyrazone Sulfone [periplasm]

1022. Sulfinpyrazone Sulfone diffusion extracellular to periplasm
   Sulfinpyrazone Sulfone [extracellular space] <-> Sulfinpyrazone Sulfone [periplasm]

1023. beta-glucuronidase reaction product export Sulfinpyrazone, periplasmatic
   Sulfinpyrazone [cytosol] -> Sulfinpyrazone [periplasm]

1024. Sulfinpyrazone diffusion extracellular to periplasm
   Sulfinpyrazone [extracellular space] <-> Sulfinpyrazone [periplasm]

1025. Sitagliptin M3 (Ether Glucuronide Conjugate Of A Hydroxylated Derivative) diffusion extracellular to periplasm
   Sitagliptin M3 (Ether Glucuronide Conjugate Of A Hydroxylated Derivative) [extracellular space] <-> Sitagliptin M3 (Ether Glucuronide Conjugate Of A Hydroxylated Derivative) [periplasm]

1026. Glucuronate transport in via proton symport Sitagliptin M3 (Ether Glucuronide Conjugate Of A Hydroxylated Derivative), periplasm... <Preview truncated at 128 characters>
   H+ [periplasm] + Sitagliptin M3 (Ether Glucuronide Conjugate Of A Hydroxylated Derivative) [periplasm] -> H+ [cytosol] + Sitagliptin M3 (Ether Glucuronide Conjugate Of A Hydroxylated Derivative) [cytosol]

1027. Sitagliptin M4 (N-Carbomyl Glucuronide Conjugate) diffusion extracellular to periplasm
   Sitagliptin M4 (N-Carbomyl Glucuronide Conjugate) [extracellular space] <-> Sitagliptin M4 (N-Carbomyl Glucuronide Conjugate) [periplasm]

1028. Glucuronate transport in via proton symport Sitagliptin M4 (N-Carbomyl Glucuronide Conjugate), periplasmatic
   H+ [periplasm] + Sitagliptin M4 (N-Carbomyl Glucuronide Conjugate) [periplasm] -> H+ [cytosol] + Sitagliptin M4 (N-Carbomyl Glucuronide Conjugate) [cytosol]

1029. beta-glucuronidase reaction product export Sitagliptin, periplasmatic
   Sitagliptin [cytosol] -> Sitagliptin [periplasm]

1030. Sitagliptin diffusion extracellular to periplasm
   Sitagliptin [extracellular space] <-> Sitagliptin [periplasm]

1031. Stachyose diffusion extracellular to periplasm
   Stachyose [extracellular space] <-> Stachyose [periplasm]

1032. stachyose transport via ABC system (import), periplasmatic
   ATP [cytosol] + H2O [cytosol] + Stachyose [periplasm] -> ADP [cytosol] + H+ [cytosol] + phosphate [cytosol] + Stachyose [cytosol]

1033. Sucrose diffusion extracellular to periplasm
   Sucrose [extracellular space] <-> Sucrose [periplasm]

1034. sucrose transport via PEP:Pyr PTS, periplasmatic
   Phosphoenolpyruvate [cytosol] + Sucrose [periplasm] -> Pyruvate [cytosol] + Sucrose 6-phosphate [cytosol]

1035. sulfoacetate diffusion extracellular to periplasm
   sulfoacetate [extracellular space] <-> sulfoacetate [periplasm]

1036. sulfoacetate transport via ABC system, periplasmatic
   ATP [cytosol] + H2O [cytosol] + sulfoacetate [periplasm] -> ADP [cytosol] + H+ [cytosol] + phosphate [cytosol] + sulfoacetate [cytosol]

1037. S-4-Hydroxywarfarin Glucuronate diffusion extracellular to periplasm
   S-4-Hydroxywarfarin Glucuronate [extracellular space] <-> S-4-Hydroxywarfarin Glucuronate [periplasm]

1038. Glucuronate transport in via proton symport S-4-Hydroxywarfarin Glucuronate, periplasmatic
   S-4-Hydroxywarfarin Glucuronate [periplasm] + H+ [periplasm] -> S-4-Hydroxywarfarin Glucuronate [cytosol] + H+ [cytosol]

1039. beta-glucuronidase reaction product export S-4-Hydroxywarfarin, periplasmatic
   S-4-Hydroxywarfarin [cytosol] -> S-4-Hydroxywarfarin [periplasm]

1040. S-4-Hydroxywarfarin diffusion extracellular to periplasm
   S-4-Hydroxywarfarin [extracellular space] <-> S-4-Hydroxywarfarin [periplasm]

1041. S-6-Hydroxywarfarin Glucuronate diffusion extracellular to periplasm
   S-6-Hydroxywarfarin Glucuronate [extracellular space] <-> S-6-Hydroxywarfarin Glucuronate [periplasm]

1042. Glucuronate transport in via proton symport S-6-Hydroxywarfarin Glucuronate, periplasmatic
   S-6-Hydroxywarfarin Glucuronate [periplasm] + H+ [periplasm] -> S-6-Hydroxywarfarin Glucuronate [cytosol] + H+ [cytosol]

1043. beta-glucuronidase reaction product export S-6-Hydroxywarfarin, periplasmatic
   S-6-Hydroxywarfarin [cytosol] -> S-6-Hydroxywarfarin [periplasm]

1044. S-6-Hydroxywarfarin diffusion extracellular to periplasm
   S-6-Hydroxywarfarin [extracellular space] <-> S-6-Hydroxywarfarin [periplasm]

1045. D-Tagaturonate diffusion extracellular to periplasm
   D-Tagaturonate [extracellular space] <-> D-Tagaturonate [periplasm]

1046. D-Tagaturonate transport via ABC system, periplasmatic
   ATP [cytosol] + H2O [cytosol] + D-Tagaturonate [periplasm] -> ADP [cytosol] + H+ [cytosol] + phosphate [cytosol] + D-Tagaturonate [cytosol]

1047. N-(2-Methyl-3-Chlorophenyl)-Anthranilic Acid diffusion extracellular to periplasm
   N-(2-Methyl-3-Chlorophenyl)-Anthranilic Acid [extracellular space] <-> N-(2-Methyl-3-Chlorophenyl)-Anthranilic Acid [periplasm]

1048. Glucuronate transport in via proton symport N-(2-Methyl-3-Chlorophenyl)-Anthranilic Acid, periplasmatic
   H+ [periplasm] + N-(2-Methyl-3-Chlorophenyl)-Anthranilic Acid [periplasm] -> H+ [cytosol] + N-(2-Methyl-3-Chlorophenyl)-Anthranilic Acid [cytosol]

1049. Taurine diffusion extracellular to periplasm
   Taurine [extracellular space] <-> Taurine [periplasm]

1050. taurine transport via ABC system, periplasmatic, EC 3.6.3.36
   ATP [cytosol] + H2O [cytosol] + Taurine [periplasm] -> ADP [cytosol] + H+ [cytosol] + phosphate [cytosol] + Taurine [cytosol]

1051. Taurocholate diffusion extracellular to periplasm
   taurocholate [extracellular space] <-> taurocholate [periplasm]

1052. taurochenodeoxycholate diffusion extracellular to periplasm
   taurochenodeoxycholate [extracellular space] <-> taurochenodeoxycholate [periplasm]

1053. Taurodeoxycholic acid diffusion extracellular to periplasm
   Taurodeoxycholic acid [extracellular space] <-> Taurodeoxycholic acid [periplasm]

1054. Troglitazone Glucuronide diffusion extracellular to periplasm
   Troglitazone Glucuronide [extracellular space] <-> Troglitazone Glucuronide [periplasm]

1055. Glucuronate transport in via proton symport Troglitazone Glucuronide, periplasmatic
   H+ [periplasm] + Troglitazone Glucuronide [periplasm] -> H+ [cytosol] + Troglitazone Glucuronide [cytosol]

1056. beta-glucuronidase reaction product export Troglitazone, periplasmatic
   Troglitazone [cytosol] -> Troglitazone [periplasm]

1057. Troglitazone diffusion extracellular to periplasm
   Troglitazone [extracellular space] <-> Troglitazone [periplasm]

1058. Tetrahydrofolate secretion, periplasmatic
   5,6,7,8-Tetrahydrofolate [cytosol] -> 5,6,7,8-Tetrahydrofolate [periplasm]

1059. 5,6,7,8-Tetrahydrofolate diffusion extracellular to periplasm
   5,6,7,8-Tetrahydrofolate [extracellular space] <-> 5,6,7,8-Tetrahydrofolate [periplasm]

1060. Thiamin diffusion extracellular to periplasm
   Thiamin [extracellular space] <-> Thiamin [periplasm]

1061. thiamine transport via ABC system, periplasmatic
   ATP [cytosol] + H2O [cytosol] + Thiamin [periplasm] -> ADP [cytosol] + H+ [cytosol] + phosphate [cytosol] + Thiamin [cytosol]

1062. Thiamine export via diffusion, periplasmatic
   Thiamin [cytosol] -> Thiamin [periplasm]

1063. L-threonine diffusion extracellular to periplasm
   L-threonine [extracellular space] <-> L-threonine [periplasm]

1064. L-threonine reversible transport via proton symport, periplasmatic
   H+ [periplasm] + L-threonine [periplasm] <-> H+ [cytosol] + L-threonine [cytosol]

1065. beta-glucuronidase reaction product export thiomethyl-sulphoxide-conjugate-acetaminophen, periplasmatic
   thiomethyl-sulphoxide-conjugate-acetaminophen [cytosol] -> thiomethyl-sulphoxide-conjugate-acetaminophen [periplasm]

1066. thiomethyl-sulphoxide-conjugate-acetaminophen diffusion extracellular to periplasm
   thiomethyl-sulphoxide-conjugate-acetaminophen [extracellular space] <-> thiomethyl-sulphoxide-conjugate-acetaminophen [periplasm]

1067. Thymidine diffusion extracellular to periplasm
   Thymidine [extracellular space] <-> Thymidine [periplasm]

1068. Thymidine Transport in via Proton Symport Reversible, periplasmatic
   H+ [periplasm] + Thymidine [periplasm] <-> H+ [cytosol] + Thymidine [cytosol]

1069. Thymidine Transport in via Sodium Symport, periplasmatic
   Sodium [periplasm] + Thymidine [periplasm] -> Sodium [cytosol] + Thymidine [cytosol]

1070. beta-glucuronidase reaction product export Tolfenamic Acid 1A, periplasmatic
   Tolfenamic Acid 1A [cytosol] -> Tolfenamic Acid 1A [periplasm]

1071. Tolfenamic Acid 1A diffusion extracellular to periplasm
   Tolfenamic Acid 1A [extracellular space] <-> Tolfenamic Acid 1A [periplasm]

1072. beta-glucuronidase reaction product export Tolfenamic Acid 1B, periplasmatic
   Tolfenamic Acid 1B [cytosol] -> Tolfenamic Acid 1B [periplasm]

1073. Tolfenamic Acid 1B diffusion extracellular to periplasm
   Tolfenamic Acid 1B [extracellular space] <-> Tolfenamic Acid 1B [periplasm]

1074. beta-glucuronidase reaction product export Tolfenamic Acid 1X, periplasmatic
   Tolfenamic Acid 1X [cytosol] -> Tolfenamic Acid 1X [periplasm]

1075. Tolfenamic Acid 1X diffusion extracellular to periplasm
   Tolfenamic Acid 1X [extracellular space] <-> Tolfenamic Acid 1X [periplasm]

1076. beta-glucuronidase reaction product export Tolfenamic Acid 2A, periplasmatic
   Tolfenamic Acid 2A [cytosol] -> Tolfenamic Acid 2A [periplasm]

1077. Tolfenamic Acid 2A diffusion extracellular to periplasm
   Tolfenamic Acid 2A [extracellular space] <-> Tolfenamic Acid 2A [periplasm]

1078. beta-glucuronidase reaction product export Tolfenamic Acid 2, periplasmatic
   Tolfenamic Acid 2 [cytosol] -> Tolfenamic Acid 2 [periplasm]

1079. Tolfenamic Acid 2 diffusion extracellular to periplasm
   Tolfenamic Acid 2 [extracellular space] <-> Tolfenamic Acid 2 [periplasm]

1080. beta-glucuronidase reaction product export Tolfenamic Acid 3, periplasmatic
   Tolfenamic Acid 3 [cytosol] -> Tolfenamic Acid 3 [periplasm]

1081. Tolfenamic Acid 3 diffusion extracellular to periplasm
   Tolfenamic Acid 3 [extracellular space] <-> Tolfenamic Acid 3 [periplasm]

1082. beta-glucuronidase reaction product export Tolfenamic Acid 4, periplasmatic
   Tolfenamic Acid 4 [cytosol] -> Tolfenamic Acid 4 [periplasm]

1083. Tolfenamic Acid 4 diffusion extracellular to periplasm
   Tolfenamic Acid 4 [extracellular space] <-> Tolfenamic Acid 4 [periplasm]

1084. N-(2-Hydroxymethyl-3-Chlorophenyl)-Anthranilic Acid  diffusion extracellular to periplasm
   N-(2-Hydroxymethyl-3-Chlorophenyl)-Anthranilic Acid [extracellular space] <-> N-(2-Hydroxymethyl-3-Chlorophenyl)-Anthranilic Acid [periplasm]

1085. Glucuronate transport in via proton symport N-(2-Hydroxymethyl-3-Chlorophenyl)-Anthranilic Acid, periplasmatic
   H+ [periplasm] + N-(2-Hydroxymethyl-3-Chlorophenyl)-Anthranilic Acid [periplasm] -> H+ [cytosol] + N-(2-Hydroxymethyl-3-Chlorophenyl)-Anthranilic Acid [cytosol]

1086. N-(2-Hydroxymethyl-3-Chloro-4-Hydroxyphenyl)-Anthranilic Acid  diffusion extracellular to periplasm
   N-(2-Hydroxymethyl-3-Chloro-4-Hydroxyphenyl)-Anthranilic Acid [extracellular space] <-> N-(2-Hydroxymethyl-3-Chloro-4-Hydroxyphenyl)-Anthranilic Acid [periplasm]

1087. Glucuronate transport in via proton symport N-(2-Hydroxymethyl-3-Chloro-4-Hydroxyphenyl)-Anthranilic Acid, periplasmatic
   H+ [periplasm] + N-(2-Hydroxymethyl-3-Chloro-4-Hydroxyphenyl)-Anthranilic Acid [periplasm] -> H+ [cytosol] + N-(2-Hydroxymethyl-3-Chloro-4-Hydroxyphenyl)-Anthranilic Acid [cytosol]

1088. N-(2-Formyl-3-Chlorophenyl) Anthranilic Acid  diffusion extracellular to periplasm
   N-(2-Formyl-3-Chlorophenyl) Anthranilic Acid [extracellular space] <-> N-(2-Formyl-3-Chlorophenyl) Anthranilic Acid [periplasm]

1089. Glucuronate transport in via proton symport N-(2-Formyl-3-Chlorophenyl) Anthranilic Acid, periplasmatic
   H+ [periplasm] + N-(2-Formyl-3-Chlorophenyl) Anthranilic Acid [periplasm] -> H+ [cytosol] + N-(2-Formyl-3-Chlorophenyl) Anthranilic Acid [cytosol]

1090. Tolfenamic Acid M4A diffusion extracellular to periplasm
   Tolfenamic Acid M4A [extracellular space] <-> Tolfenamic Acid M4A [periplasm]

1091. Glucuronate transport in via proton symport Tolfenamic Acid M4A, periplasmatic
   H+ [periplasm] + Tolfenamic Acid M4A [periplasm] -> H+ [cytosol] + Tolfenamic Acid M4A [cytosol]

1092. N-(2-Methyl-3- Chloro-4-Hydroxyphenyl)-Anthranilic Acid  diffusion extracellular to periplasm
   N-(2-Methyl-3- Chloro-4-Hydroxyphenyl)-Anthranilic Acid [extracellular space] <-> N-(2-Methyl-3- Chloro-4-Hydroxyphenyl)-Anthranilic Acid [periplasm]

1093. Glucuronate transport in via proton symport N-(2-Methyl-3- Chloro-4-Hydroxyphenyl)-Anthranilic Acid, periplasmatic
   H+ [periplasm] + N-(2-Methyl-3- Chloro-4-Hydroxyphenyl)-Anthranilic Acid [periplasm] -> H+ [cytosol] + N-(2-Methyl-3- Chloro-4-Hydroxyphenyl)-Anthranilic Acid [cytosol]

1094. Tolfenamic Acid M5A diffusion extracellular to periplasm
   Tolfenamic Acid M5A [extracellular space] <-> Tolfenamic Acid M5A [periplasm]

1095. Glucuronate transport in via proton symport Tolfenamic Acid M5A, periplasmatic
   H+ [periplasm] + Tolfenamic Acid M5A [periplasm] -> H+ [cytosol] + Tolfenamic Acid M5A [cytosol]

1096. Tolfenamic Acid M5B diffusion extracellular to periplasm
   Tolfenamic Acid M5B [extracellular space] <-> Tolfenamic Acid M5B [periplasm]

1097. Glucuronate transport in via proton symport Tolfenamic Acid M5B, periplasmatic
   H+ [periplasm] + Tolfenamic Acid M5B [periplasm] -> H+ [cytosol] + Tolfenamic Acid M5B [cytosol]

1098. N-(2-Methyl-3-Chloro-5-Hydroxyphenyl)-Anthranilic Acid  diffusion extracellular to periplasm
   N-(2-Methyl-3-Chloro-5-Hydroxyphenyl)-Anthranilic Acid [extracellular space] <-> N-(2-Methyl-3-Chloro-5-Hydroxyphenyl)-Anthranilic Acid [periplasm]

1099. Glucuronate transport in via proton symport N-(2-Methyl-3-Chloro-5-Hydroxyphenyl)-Anthranilic Acid, periplasmatic
   H+ [periplasm] + N-(2-Methyl-3-Chloro-5-Hydroxyphenyl)-Anthranilic Acid [periplasm] -> H+ [cytosol] + N-(2-Methyl-3-Chloro-5-Hydroxyphenyl)-Anthranilic Acid [cytosol]

1100. beta-glucuronidase reaction product export N-(2-Methyl-3-Chloro-5-Hydroxyphenyl)-Anthranilic Acid, periplasmatic
   N-(2-Methyl-3-Chloro-5-Hydroxyphenyl)-Anthranilic Acid [cytosol] -> N-(2-Methyl-3-Chloro-5-Hydroxyphenyl)-Anthranilic Acid [periplasm]

1101. N-(2-Carboxy-3-Chlorophenyl)-Anthranilic Acid  diffusion extracellular to periplasm
   N-(2-Carboxy-3-Chlorophenyl)-Anthranilic Acid [extracellular space] <-> N-(2-Carboxy-3-Chlorophenyl)-Anthranilic Acid [periplasm]

1102. Glucuronate transport in via proton symport N-(2-Carboxy-3-Chlorophenyl)-Anthranilic Acid, periplasmatic
   H+ [periplasm] + N-(2-Carboxy-3-Chlorophenyl)-Anthranilic Acid [periplasm] -> H+ [cytosol] + N-(2-Carboxy-3-Chlorophenyl)-Anthranilic Acid [cytosol]

1103. N-(2-Methyl-3-Chloro-4-Metoxyphenyl)-Anthranilic Acid  diffusion extracellular to periplasm
   N-(2-Methyl-3-Chloro-4-Metoxyphenyl)-Anthranilic Acid [extracellular space] <-> N-(2-Methyl-3-Chloro-4-Metoxyphenyl)-Anthranilic Acid [periplasm]

1104. Glucuronate transport in via proton symport N-(2-Methyl-3-Chloro-4-Metoxyphenyl)-Anthranilic Acid, periplasmatic
   H+ [periplasm] + N-(2-Methyl-3-Chloro-4-Metoxyphenyl)-Anthranilic Acid [periplasm] -> H+ [cytosol] + N-(2-Methyl-3-Chloro-4-Metoxyphenyl)-Anthranilic Acid [cytosol]

1105. beta-glucuronidase reaction product export Tolfenamic Acid, periplasmatic
   Tolfenamic Acid [cytosol] -> Tolfenamic Acid [periplasm]

1106. Tolfenamic Acid diffusion extracellular to periplasm
   Tolfenamic Acid [extracellular space] <-> Tolfenamic Acid [periplasm]

1107. Telmisartan Glucuronide diffusion extracellular to periplasm
   Telmisartan Glucuronide [extracellular space] <-> Telmisartan Glucuronide [periplasm]

1108. Glucuronate transport in via proton symport Telmisartan Glucuronide, periplasmatic
   H+ [periplasm] + Telmisartan Glucuronide [periplasm] -> H+ [cytosol] + Telmisartan Glucuronide [cytosol]

1109. beta-glucuronidase reaction product export Telmisartan, periplasmatic
   Telmisartan [cytosol] -> Telmisartan [periplasm]

1110. Telmisartan diffusion extracellular to periplasm
   Telmisartan [extracellular space] <-> Telmisartan [periplasm]

1111. beta-glucuronidase reaction product export thiomethyl-conjugate-acetaminophen, periplasmatic
   thiomethyl-conjugate-acetaminophen [cytosol] -> thiomethyl-conjugate-acetaminophen [periplasm]

1112. thiomethyl-conjugate-acetaminophen diffusion extracellular to periplasm
   thiomethyl-conjugate-acetaminophen [extracellular space] <-> thiomethyl-conjugate-acetaminophen [periplasm]

1113. Trimethylamine N-oxide diffusion extracellular to periplasm
   Trimethylamine N-oxide [extracellular space] <-> Trimethylamine N-oxide [periplasm]

1114. trimethylamine diffusion extracellular to periplasm
   trimethylamine [extracellular space] <-> trimethylamine [periplasm]

1115. Tolcapone N-Acetyl Amino Glucuronide diffusion extracellular to periplasm
   Tolcapone N-Acetyl Amino Glucuronide [extracellular space] <-> Tolcapone N-Acetyl Amino Glucuronide [periplasm]

1116. Glucuronate transport in via proton symport Tolcapone N-Acetyl Amino Glucuronide, periplasmatic
   H+ [periplasm] + Tolcapone N-Acetyl Amino Glucuronide [periplasm] -> H+ [cytosol] + Tolcapone N-Acetyl Amino Glucuronide [cytosol]

1117. beta-glucuronidase reaction product export Tolcapone N-Acetyl Amino Metabolite, periplasmatic
   Tolcapone N-Acetyl Amino Metabolite [cytosol] -> Tolcapone N-Acetyl Amino Metabolite [periplasm]

1118. Tolcapone N-Acetyl Amino Metabolite diffusion extracellular to periplasm
   Tolcapone N-Acetyl Amino Metabolite [extracellular space] <-> Tolcapone N-Acetyl Amino Metabolite [periplasm]

1119. Tolcapone Amine Glucuronide diffusion extracellular to periplasm
   Tolcapone Amine Glucuronide [extracellular space] <-> Tolcapone Amine Glucuronide [periplasm]

1120. Glucuronate transport in via proton symport Tolcapone Amine Glucuronide, periplasmatic
   H+ [periplasm] + Tolcapone Amine Glucuronide [periplasm] -> H+ [cytosol] + Tolcapone Amine Glucuronide [cytosol]

1121. beta-glucuronidase reaction product export Tolcapone Amine Derivative, periplasmatic
   Tolcapone Amine Derivative [cytosol] -> Tolcapone Amine Derivative [periplasm]

1122. Tolcapone Amine Derivative diffusion extracellular to periplasm
   Tolcapone Amine Derivative [extracellular space] <-> Tolcapone Amine Derivative [periplasm]

1123. Tolcapone 3-Beta-D-Glucuronide diffusion extracellular to periplasm
   Tolcapone 3-Beta-D-Glucuronide [extracellular space] <-> Tolcapone 3-Beta-D-Glucuronide [periplasm]

1124. Glucuronate transport in via proton symport Tolcapone 3-Beta-D-Glucuronide, periplasmatic
   H+ [periplasm] + Tolcapone 3-Beta-D-Glucuronide [periplasm] -> H+ [cytosol] + Tolcapone 3-Beta-D-Glucuronide [cytosol]

1125. beta-glucuronidase reaction product export Tolcapone?Ñ?è, periplasmatic
   Tolcapone [cytosol] -> Tolcapone [periplasm]

1126. Tolcapone?Ñ?è diffusion extracellular to periplasm
   Tolcapone [extracellular space] <-> Tolcapone [periplasm]

1127. beta-glucuronidase reaction product export Tempol Hydroxylamine, periplasmatic
   Tempol Hydroxylamine [cytosol] -> Tempol Hydroxylamine [periplasm]

1128. Tempol Hydroxylamine diffusion extracellular to periplasm
   Tempol Hydroxylamine [extracellular space] <-> Tempol Hydroxylamine [periplasm]

1129. Tempol 1-O-Glucuronide And 4-O-Glucoside diffusion extracellular to periplasm
   Tempol 1-O-Glucuronide And 4-O-Glucoside [extracellular space] <-> Tempol 1-O-Glucuronide And 4-O-Glucoside [periplasm]

1130. Glucuronate transport in via proton symport Tempol 1-O-Glucuronide And 4-O-Glucoside, periplasmatic
   H+ [periplasm] + Tempol 1-O-Glucuronide And 4-O-Glucoside [periplasm] -> H+ [cytosol] + Tempol 1-O-Glucuronide And 4-O-Glucoside [cytosol]

1131. Tempol 4-O-Glucuronide diffusion extracellular to periplasm
   Tempol 4-O-Glucuronide [extracellular space] <-> Tempol 4-O-Glucuronide [periplasm]

1132. Glucuronate transport in via proton symport Tempol 4-O-Glucuronide, periplasmatic
   H+ [periplasm] + Tempol 4-O-Glucuronide [periplasm] -> H+ [cytosol] + Tempol 4-O-Glucuronide [cytosol]

1133. beta-glucuronidase reaction product export Tempol 4-O-Glucoside, periplasmatic
   Tempol 4-O-Glucoside [cytosol] -> Tempol 4-O-Glucoside [periplasm]

1134. Tempol 4-O-Glucoside diffusion extracellular to periplasm
   Tempol 4-O-Glucoside [extracellular space] <-> Tempol 4-O-Glucoside [periplasm]

1135. Trehalose diffusion extracellular to periplasm
   Trehalose [extracellular space] <-> Trehalose [periplasm]

1136. trehalose transport via PEP:Pyr PTS, periplasmatic, EC 2.7.1.69
   Phosphoenolpyruvate [cytosol] + Trehalose [periplasm] -> Pyruvate [cytosol] + alpha,alpha-Trehalose 6-phosphate [cytosol]

1137. L-tryptophan diffusion extracellular to periplasm
   L-tryptophan [extracellular space] <-> L-tryptophan [periplasm]

1138. L-tryptophan reversible transport via proton symport, periplasmatic
   H+ [periplasm] + L-tryptophan [periplasm] <-> H+ [cytosol] + L-tryptophan [cytosol]

1139. thiomethyl-sulphoxide-acetaminophen-glucuronide diffusion extracellular to periplasm
   thiomethyl-sulphoxide-acetaminophen-glucuronide [extracellular space] <-> thiomethyl-sulphoxide-acetaminophen-glucuronide [periplasm]

1140. Glucuronate transport in via proton symport thiomethyl-sulphoxide-acetaminophen-glucuronide, periplasmatic
   H+ [periplasm] + thiomethyl-sulphoxide-acetaminophen-glucuronide [periplasm] -> H+ [cytosol] + thiomethyl-sulphoxide-acetaminophen-glucuronide [cytosol]

1141. thiosulfate(2-) diffusion extracellular to periplasm
   thiosulfate(2-) [extracellular space] <-> thiosulfate(2-) [periplasm]

1142. thiosulfate transport via ABC system, periplasmatic, EC 3.6.3.25
   ATP [cytosol] + H2O [cytosol] + thiosulfate(2-) [periplasm] -> ADP [cytosol] + H+ [cytosol] + phosphate [cytosol] + thiosulfate(2-) [cytosol]

1143. tetradecanoate (n-C14:0) diffusion extracellular to periplasm
   tetradecanoate (n-C14:0) [extracellular space] <-> tetradecanoate (n-C14:0) [periplasm]

1144. Tetradecanoate transport via proton symport, periplasmatic
   H+ [periplasm] + tetradecanoate (n-C14:0) [periplasm] -> H+ [cytosol] + tetradecanoate (n-C14:0) [cytosol]

1145. L-tyrosine diffusion extracellular to periplasm
   L-tyrosine [extracellular space] <-> L-tyrosine [periplasm]

1146. L-tyrosine reversible transport via proton symport, periplasmatic
   H+ [periplasm] + L-tyrosine [periplasm] <-> H+ [cytosol] + L-tyrosine [cytosol]

1147. uracil diffusion extracellular to periplasm
   uracil [extracellular space] <-> uracil [periplasm]

1148. uracil transport in via proton symport, periplasmatic
   H+ [periplasm] + uracil [periplasm] -> H+ [cytosol] + uracil [cytosol]

1149. Urea diffusion extracellular to periplasm
   Urea [extracellular space] <-> Urea [periplasm]

1150. Urea Transport via Facilitate Diffusion, periplasmatic
   Urea [periplasm] <-> Urea [cytosol]

1151. Uridine diffusion extracellular to periplasm
   Uridine [extracellular space] <-> Uridine [periplasm]

1152. Uridine Transport in via Proton Symport Reversible, periplasmatic
   H+ [periplasm] + Uridine [periplasm] <-> H+ [cytosol] + Uridine [cytosol]

1153. Uridine Transport in via Sodium Symport, periplasmatic
   Sodium [periplasm] + Uridine [periplasm] -> Sodium [cytosol] + Uridine [cytosol]

1154. L-valine diffusion extracellular to periplasm
   L-valine [extracellular space] <-> L-valine [periplasm]

1155. L-valine transport via ABC system, periplasmatic
   ATP [cytosol] + H2O [cytosol] + L-valine [periplasm] -> ADP [cytosol] + H+ [cytosol] + phosphate [cytosol] + L-valine [cytosol]

1156. L-valine reversible transport via proton symport, periplasmatic
   H+ [periplasm] + L-valine [periplasm] <-> H+ [cytosol] + L-valine [cytosol]

1157. Xanthine diffusion extracellular to periplasm
   Xanthine [extracellular space] <-> Xanthine [periplasm]

1158. xanthine transport in via proton symport, periplasmatic
   H+ [periplasm] + Xanthine [periplasm] -> H+ [cytosol] + Xanthine [cytosol]

1159. xanthosine diffusion extracellular to periplasm
   xanthosine [extracellular space] <-> xanthosine [periplasm]

1160. Xanthosine transport via proton symport (periplasm), periplasmatic
   H+ [periplasm] + xanthosine [periplasm] <-> H+ [cytosol] + xanthosine [cytosol]

1161. aldehydo-D-xylose diffusion extracellular to periplasm
   aldehydo-D-xylose [extracellular space] <-> aldehydo-D-xylose [periplasm]

1162. D-xylose transport via ABC system, periplasmatic
   ATP [cytosol] + H2O [cytosol] + aldehydo-D-xylose [periplasm] -> ADP [cytosol] + H+ [cytosol] + phosphate [cytosol] + aldehydo-D-xylose [cytosol]

1163. D-Xylose Reversible Transport, periplasmatic
   aldehydo-D-xylose [periplasm] <-> aldehydo-D-xylose [cytosol]

1164. Zinc diffusion extracellular to periplasm
   Zinc [extracellular space] <-> Zinc [periplasm]

1165. zinc transport via ABC system, periplasmatic, EC 3.6.3.5
   ATP [cytosol] + H2O [cytosol] + Zinc [periplasm] -> ADP [cytosol] + H+ [cytosol] + phosphate [cytosol] + Zinc [cytosol]

Subsystem: Transport, periplasmatic